# Cyanoamino acid metabolism - Helicobacter pylori Shi417
KEGG pathway hhr00460
Organism: Helicobacter pylori Shi417 (Prokaryotes > Bacteria > Campylobacterota > Helicobacter)
Derived from the reference map by orthology, which does not show that the pathway is active here.
Class: Metabolism > Metabolism of other amino acids

Reactions:
- Formamide => Ammonia. Formamide + H2O <=> Formate + Ammonia (R00524, EC 3.5.1.49). Catalysed by formamidase: amiF (HPSH417_06075).
- L-Asparagine => L-Aspartate. L-Asparagine + H2O <=> L-Aspartate + Ammonia (R00485, EC 3.5.1.1). Catalysed by L-asparaginase: HPSH417_03470.
- 3-Cyano-L-alanine => gamma-Glutamyl-beta-cyanoalanine. 3-Cyano-L-alanine + L-Glutamate <=> gamma-Glutamyl-beta-cyanoalanine + H2O (R03970, EC 2.3.2.2). Catalysed by gamma-glutamyltranspeptidase / glutathione hydrolase: HPSH417_05300.
- 3-Aminopropiononitrile => gamma-Glutamyl-beta-aminopropiononitrile. 3-Aminopropiononitrile + L-Glutamate <=> gamma-Glutamyl-beta-aminopropiononitrile + H2O (R03971, EC 2.3.2.2). Catalysed by gamma-glutamyltranspeptidase / glutathione hydrolase: HPSH417_05300.
- Glycine <=> L-Serine. 5,10-Methylenetetrahydrofolate + Glycine + H2O <=> Tetrahydrofolate + L-Serine (R00945, EC 2.1.2.1). Catalysed by glycine hydroxymethyltransferase: HPSH417_00905.
